One subsystem of 504_or_mb1_mdr_rdr_dp_mb2_lib_bz_fix (JorgeAEP/JorgeEspejel_MasterThesis), a genome-scale metabolic model of an organism or community that the file does not name: 142 reactions and 6 genes.
The model file names no subsystems; reactions are grouped by the subsystem or pathway that their identifiers have in BiGG, VMH, KEGG or MetaCyc, so a group may be only a fragment of its pathway.

1. 23cAMP transport via diffusion (extracellular to periplasm)
   2',3'-Cyclic AMP [extracellular space] <-> 2',3'-Cyclic AMP [periplasm]

2. 23cCMP transport via diffusion (extracellular to periplasm)
   2',3'-Cyclic CMP [extracellular space] <-> 2',3'-Cyclic CMP [periplasm]

3. 23cGMP transport via diffusion (extracellular to periplasm)
   2',3'-Cyclic GMP [extracellular space] <-> 2',3'-Cyclic GMP [periplasm]

4. 23cUMP transport via diffusion (extracellular to periplasm)
   2',3'-Cyclic UMP [extracellular space] <-> 2',3'-Cyclic UMP [periplasm]

5. 4-hydroxy-benzyl alcohol transport via diffusion (extracellular to periplasm)
   4-Hydroxy-benzyl alcohol [extracellular space] <-> 4-Hydroxy-benzyl alcohol [periplasm]
   Genes: BJFLDI_04537

6. N-Acetyl-D-glucosamine transport via diffusion (extracellular to periplasm)
   N-Acetyl-D-glucosamine [extracellular space] <-> N-Acetyl-D-glucosamine [periplasm]

7. Cisaconitat transport via diffusion extracellular to periplasm
   Cis-Aconitate [extracellular space] <-> Cis-Aconitate [periplasm]

8. Acetate transport via diffusion (extracellular to periplasm)
   Acetate [extracellular space] <-> Acetate [periplasm]
   Genes: BJFLDI_04537

9. Adenine transport via diffusion (extracellular to periplasm)
   Adenine [extracellular space] <-> Adenine [periplasm]

10. Agmatine transport via diffusion (extracellular to periplasm)
   Agmatine [extracellular space] <-> Agmatine [periplasm]

11. D-alanyl-D-alanine (DalaDala) transport via diffusion (extracellular to periplasm)
   D-Alanyl-D-alanine [extracellular space] <-> D-Alanyl-D-alanine [periplasm]

12. L-alanine transport via diffusion (extracellular to periplasm)
   L-Alanine [extracellular space] <-> L-Alanine [periplasm]

13. AMP transport via diffusion (extracellular to periplasm)
   AMP [extracellular space] <-> AMP [periplasm]

14. L-asparagine transport via diffusion (extracellular to periplasm)
   L-Asparagine [extracellular space] <-> L-Asparagine [periplasm]

15. L-aspartate transport via diffusion (extracellular to periplasm)
   L-Aspartate [extracellular space] <-> L-Aspartate [periplasm]

16. Butanesulfonate transport via diffusion (extracellular to periplasm)
   Butanesulfonate [extracellular space] <-> Butanesulfonate [periplasm]
   Genes: BJFLDI_04537

17. Butyrate transport via diffusion (extracellular to periplasm)
   Butyrate (n-C4:0) [extracellular space] <-> Butyrate (n-C4:0) [periplasm]
   Genes: BJFLDI_04537

18. Calcium (Ca+2) transport via diffusion (extracellular to periplasm), EC 3.6.3.8
   Calcium [extracellular space] <-> Calcium [periplasm]
   Genes: BJFLDI_04537

19. Cadmium (Cd+2) transport via diffusion (extracellular to periplasm)
   Cadmium [extracellular space] <-> Cadmium [periplasm]
   Genes: BJFLDI_04537

20. L-Cysteinylglycine transport via diffusion (extracellular to periplasm)
   Cys Gly [extracellular space] <-> Cys Gly [periplasm]

21. Choline transport via diffusion (extracellular to periplasm)
   Choline [extracellular space] <-> Choline [periplasm]

22. Chitobiose transport via diffusion (extracellular to periplasm)
   N,N'-diacetylchitobiose [extracellular space] <-> N,N'-diacetylchitobiose [periplasm]

23. Citrate transport via diffusion (extracellular to periplasm)
   Citrate [extracellular space] <-> Citrate [periplasm]

24. Cellobiose transport transport via diffusion extracellular to periplasm
   Cellobiose [extracellular space] <-> Cellobiose [periplasm]

25. Chloride (Cl-1) transport via diffusion (extracellular to periplasm)
   Chloride [extracellular space] <-> Chloride [periplasm]
   Genes: BJFLDI_04537

26. CMP transport via diffusion (extracellular to periplasm)
   CMP [extracellular space] <-> CMP [periplasm]

27. Chloramphenicol transport via diffusion (extracellular to periplasm)
   Chloramphenicol [extracellular space] <-> Chloramphenicol [periplasm]

28. CO2 transport via diffusion (extracellular to periplasm)
   CO2 [extracellular space] <-> CO2 [periplasm]
   Genes: BJFLDI_04537 (can also be spontaneous)

29. Cobalt (Co+2) transport via diffusion (extracellular to periplasm)
   Co2+ [extracellular space] <-> Co2+ [periplasm]
   Genes: BJFLDI_04537

30. L-carnitine transport via diffusion (extracellular to periplasm)
   L-Carnitine [extracellular space] <-> L-Carnitine [periplasm]

31. Copper (Cu+2) transport via diffusion (extracellular to periplasm)
   Copper [extracellular space] <-> Copper [periplasm]
   Genes: BJFLDI_04537

32. Cyanide transport via diffusion (extracellular to periplasm)
   Hydrogen cyanide [extracellular space] <-> Hydrogen cyanide [periplasm]

33. Cytidine transport via diffusion (extracellular to periplasm)
   Cytidine [extracellular space] <-> Cytidine [periplasm]

34. DAMP transport via diffusion (extracellular to periplasm)
   DAMP [extracellular space] <-> DAMP [periplasm]

35. Decanoate transport via diffusion (extracellular to periplasm)
   Decanoate (n-C10:0) [extracellular space] <-> Decanoate (n-C10:0) [periplasm]
   Genes: BJFLDI_04397

36. DCMP transport via diffusion (extracellular to periplasm)
   DCMP [extracellular space] <-> DCMP [periplasm]

37. DGMP transport via diffusion (extracellular to periplasm)
   DGMP [extracellular space] <-> DGMP [periplasm]

38. Deoxyguanosine transport via diffusion (extracellular to periplasm)
   Deoxyguanosine [extracellular space] <-> Deoxyguanosine [periplasm]

39. DIMP transport via diffusion (extracellular to periplasm)
   DIMP C10H12N4O7P [extracellular space] <-> DIMP C10H12N4O7P [periplasm]

40. Deoxyinosine transport via diffusion (extracellular to periplasm)
   Deoxyinosine [extracellular space] <-> Deoxyinosine [periplasm]

41. Dimethyl sulfoxide transport via diffusion (extracellular to periplasm)
   Dimethyl sulfoxide [extracellular space] <-> Dimethyl sulfoxide [periplasm]

42. Dimethyl sulfide transport via diffusion (extracellular to periplasm)
   Dimethyl sulfide [extracellular space] <-> Dimethyl sulfide [periplasm]

43. Doxorubicin transport via diffusion (extracellular to periplasm)
   Doxorubicin [extracellular space] <-> Doxorubicin [periplasm]

44. DTMP transport via diffusion (extracellular to periplasm)
   DTMP [extracellular space] <-> DTMP [periplasm]

45. DUMP transport via diffusion (extracellular to periplasm)
   DUMP [extracellular space] <-> DUMP [periplasm]

46. Ethanesulfonate transport via diffusion (extracellular to periplasm)
   Ethanesulfonate [extracellular space] <-> Ethanesulfonate [periplasm]
   Genes: BJFLDI_04537

47. Ethanol transport via diffusion (extracellular to periplasm)
   Ethanol [extracellular space] <-> Ethanol [periplasm]
   Genes: BJFLDI_04537

48. Iron (II) transport via diffusion (extracellular to periplasm)
   Fe2+ [extracellular space] <-> Fe2+ [periplasm]
   Genes: BJFLDI_03037 or BJFLDI_04537

49. Iron (III) transport via diffusion (extracellular to periplasm)
   Iron (Fe3+) [extracellular space] <-> Iron (Fe3+) [periplasm]
   Genes: BJFLDI_04537

50. Formate transport via diffusion (extracellular to periplasm)
   Formate [extracellular space] <-> Formate [periplasm]
   Genes: BJFLDI_04537

51. D-fructose transport via diffusion (extracellular to periplasm)
   D-Fructose [extracellular space] <-> D-Fructose [periplasm]

52. Fumarate transport via diffusion (extracellular to periplasm)
   Fumarate [extracellular space] <-> Fumarate [periplasm]

53. Fusidic acid transport via diffusion (extracellular to periplasm)
   Fusidic acid [extracellular space] <-> Fusidic acid [periplasm]

54. Glycero-3-phosphocholine transport via diffusion (extracellular to periplasm)
   Sn-Glycero-3-phosphocholine [extracellular space] <-> Sn-Glycero-3-phosphocholine [periplasm]

55. Glycero-3-phospho-1-inositol transport via diffusion (extracellular to periplasm)
   Sn-Glycero-3-phospho-1-inositol [extracellular space] <-> Sn-Glycero-3-phospho-1-inositol [periplasm]

56. Glycerophosphserine transport via diffusion (extracellular to periplasm)
   Glycerophosphoserine [extracellular space] <-> Glycerophosphoserine [periplasm]

57. L-galactonate transport via diffusion (extracellular to periplasm)
   L-Galactonate [extracellular space] <-> L-Galactonate [periplasm]

58. D-galacturonate transport via diffusion (extracellular to periplasm)
   D-Galacturonate [extracellular space] <-> D-Galacturonate [periplasm]
   Genes: BJFLDI_04537

59. D-gluconate transport via diffusion (extracellular to periplasm)
   D-Gluconate [extracellular space] <-> D-Gluconate [periplasm]

60. D-glucuronat transport via diffusion (extracellular to periplasm)
   D-Glucuronate [extracellular space] <-> D-Glucuronate [periplasm]
   Genes: BJFLDI_04537

61. L-glutamine transport via diffusion (extracellular to periplasm)
   L-Glutamine [extracellular space] <-> L-Glutamine [periplasm]

62. L-glutamate transport via diffusion (extracellular to periplasm)
   L-Glutamate [extracellular space] <-> L-Glutamate [periplasm]

63. Glycine betaine transport via diffusion (extracellular to periplasm)
   Glycine betaine [extracellular space] <-> Glycine betaine [periplasm]

64. Glycerol-2-phosphate transport via diffusion (extracellular to periplasm)
   Glycerol 2-phosphate [extracellular space] <-> Glycerol 2-phosphate [periplasm]

65. Glycerol-3-phosphate transport via diffusion (extracellular to periplasm)
   Glycerol 3-phosphate [extracellular space] <-> Glycerol 3-phosphate [periplasm]

66. Glycerol transport via diffusion (extracellular to periplasm)
   Glycerol [extracellular space] <-> Glycerol [periplasm]
   Genes: BJFLDI_04537

67. Glycine transport via diffusion (extracellular to periplasm)
   Glycine [extracellular space] <-> Glycine [periplasm]

68. GMP transport via diffusion (extracellular to periplasm)
   GMP [extracellular space] <-> GMP [periplasm]

69. Guanosine transport via diffusion (extracellular to periplasm)
   Guanosine [extracellular space] <-> Guanosine [periplasm]

70. Hydrogen peroxide transport via diffusion (external)
   Hydrogen peroxide [extracellular space] <-> Hydrogen peroxide [periplasm]
   Genes: none (spontaneous)

71. H2O transport via diffusion (extracellular to periplasm)
   H2O [extracellular space] <-> H2O [periplasm]
   Genes: BJFLDI_04537 or BJFLDI_04549 (can also be spontaneous)

72. H2s transport via diffusion (extracellular to periplasm)
   Hydrogen sulfide [extracellular space] <-> Hydrogen sulfide [periplasm]

73. Hydrogen transport via diffusion (extracellular to periplasm)
   Hydrogen [extracellular space] <-> Hydrogen [periplasm]
   Genes: BJFLDI_00118 or BJFLDI_04537

74. L-histidine transport via diffusion (extracellular to periplasm)
   L-Histidine [extracellular space] <-> L-Histidine [periplasm]

75. L-homoserine transport via diffusion (extracellular to periplasm)
   L-Homoserine [extracellular space] <-> L-Homoserine [periplasm]

76. Hexanoate transport via diffusion (extracellular to periplasm)
   Hexanoate (n-C6:0) [extracellular space] <-> Hexanoate (n-C6:0) [periplasm]
   Genes: BJFLDI_04397

77. Hypoxanthine transport via diffusion (extracellular to periplasm)
   Hypoxanthine [extracellular space] <-> Hypoxanthine [periplasm]
   Genes: BJFLDI_04537

78. Proton transport via diffusion (extracellular to periplasm)
   H+ [extracellular space] <-> H+ [periplasm]
   Genes: BJFLDI_04537

79. Citrate transport via diffusion extracellular to periplasm
   Isocitrate [extracellular space] <-> Isocitrate [periplasm]

80. L-isoleucine transport via diffusion (extracellular to periplasm)
   L-Isoleucine [extracellular space] <-> L-Isoleucine [periplasm]
   Genes: BJFLDI_04537

81. IMP transport via diffusion (extracellular to periplasm)
   IMP [extracellular space] <-> IMP [periplasm]

82. Indole transport via diffusion (extracellular to periplasm)
   Indole [extracellular space] <-> Indole [periplasm]

83. Isethionate transport via diffusion (extracellular to periplasm)
   Isethionic acid [extracellular space] <-> Isethionic acid [periplasm]
   Genes: BJFLDI_04537

84. Potassium transport via diffusion (extracellular to periplasm)
   Potassium [extracellular space] <-> Potassium [periplasm]
   Genes: BJFLDI_04537

85. L-alanyl-L-glutamate transport via diffusion (extracellular to periplasm)
   L-alanine-L-glutamate [extracellular space] <-> L-alanine-L-glutamate [periplasm]

86. L-leucine transport via diffusion (extracellular to periplasm)
   L-Leucine [extracellular space] <-> L-Leucine [periplasm]
   Genes: BJFLDI_04537

87. L-lysine transport via diffusion (extracellular to periplasm)
   L-Lysine [extracellular space] <-> L-Lysine [periplasm]
   Genes: BJFLDI_04537

88. D-Malate transport via diffusion (extracellular to periplasm)
   D-Malate [extracellular space] <-> D-Malate [periplasm]

89. Malate transport via diffusion (extracellular to periplasm)
   L-Malate [extracellular space] <-> L-Malate [periplasm]

90. D-mannose transport via diffusion (extracellular to periplasm)
   D-Mannose [extracellular space] <-> D-Mannose [periplasm]

91. Melibiose transport via diffusion (extracellular to periplasm)
   Melibiose [extracellular space] <-> Melibiose [periplasm]

92. Methanol transport via diffusion (extracellular to periplasm)
   Methanol [extracellular space] <-> Methanol [periplasm]
   Genes: BJFLDI_04537 (can also be spontaneous)

93. Magnesium (Mg+2) transport via diffusion (extracellular to periplasm)
   Magnesium [extracellular space] <-> Magnesium [periplasm]
   Genes: BJFLDI_01520 or BJFLDI_04537

94. Manganese (Mn+2) transport via diffusion (extracellular to periplasm)
   Manganese [extracellular space] <-> Manganese [periplasm]
   Genes: BJFLDI_04537

95. Molybdate transport via diffusion (extracellular to periplasm)
   Molybdate [extracellular space] <-> Molybdate [periplasm]
   Genes: BJFLDI_04537

96. Methanesulfonate transport via diffusion (extracellular to periplasm)
   Methanesulfonate [extracellular space] <-> Methanesulfonate [periplasm]
   Genes: BJFLDI_04537

97. Nicotinic acid transport via diffusion (extracellular to periplasm)
   Nicotinate [extracellular space] <-> Nicotinate [periplasm]

98. Sodium transport via diffusion (extracellular to periplasm)
   Sodium [extracellular space] <-> Sodium [periplasm]
   Genes: BJFLDI_04537

99. Ammonia transport via diffusion (extracellular to periplasm)
   Ammonium [extracellular space] <-> Ammonium [periplasm]
   Genes: BJFLDI_04537 (can also be spontaneous)

100. Nickel transport via diffusion (extracellular to periplasm)
   Nickel [extracellular space] <-> Nickel [periplasm]
   Genes: BJFLDI_04537

101. NMN transport via diffusion (extracellular to periplasm)
   NMN [extracellular space] <-> NMN [periplasm]

102. Nitrite transport via diffusion (extracellular to periplasm)
   Nitrite [extracellular space] <-> Nitrite [periplasm]
   Genes: BJFLDI_04537

103. Nitrate transport via diffusion (extracellular to periplasm)
   Nitrate [extracellular space] <-> Nitrate [periplasm]
   Genes: BJFLDI_04537

104. Oxygen transport via diffusion (extracellular to periplasm)
   O2 [extracellular space] <-> O2 [periplasm]
   Genes: none (spontaneous)

105. Oxaloacetate transport via diffusion extracellular to periplasm, EC 5.3.2.2
   Oxaloacetate [extracellular space] <-> Oxaloacetate [periplasm]

106. Octanoate transport via diffusion (extracellular to periplasm)
   Octanoate (n-C8:0) [extracellular space] <-> Octanoate (n-C8:0) [periplasm]
   Genes: BJFLDI_04397

107. Orotate transport via diffusion (extracellular to periplasm)
   Orotate [extracellular space] <-> Orotate [periplasm]

108. Phenethylacetaldehyde transport via diffusion (extracellular to periplasm)
   Phenylacetaldehyde [extracellular space] <-> Phenylacetaldehyde [periplasm]

109. Phenethylamine transport via diffusion (extracellular to periplasm)
   Phenethylamine [extracellular space] <-> Phenethylamine [periplasm]

110. L-phenylalanine transport via diffusion (extracellular to periplasm)
   L-Phenylalanine [extracellular space] <-> L-Phenylalanine [periplasm]

111. Phosphate transport via diffusion (extracellular to periplasm)
   Phosphate [extracellular space] <-> Phosphate [periplasm]
   Genes: BJFLDI_04537

112. Propionate transport via diffusion
   Propionate (n-C3:0) [extracellular space] <-> Propionate (n-C3:0) [periplasm]
   Genes: BJFLDI_04537

113. L-Prolinylglycine transport via diffusion (extracellular to periplasm)
   L-Prolinylglycine [extracellular space] <-> L-Prolinylglycine [periplasm]

114. L-proline transport via diffusion (extracellular to periplasm)
   L-Proline [extracellular space] <-> L-Proline [periplasm]

115. Pyruvate transport via diffusion (extracellular to periplasm)
   Pyruvate [extracellular space] <-> Pyruvate [periplasm]
   Genes: BJFLDI_04537

116. Ribose transport via diffusion (extracellular to periplasm)
   D-Ribose [extracellular space] <-> D-Ribose [periplasm]

117. Salmochelin SX via diffusion extracellular to periplasm
   Salmochelin-SX [extracellular space] <-> Salmochelin-SX [periplasm]

118. Selenate transport via diffusion (extracellular to periplasm)
   Selenate [extracellular space] <-> Selenate [periplasm]

119. Selenite transport via diffusion (extracellular to periplasm)
   Selenite [extracellular space] <-> Selenite [periplasm]

120. Sulfite transport via diffusion (extracellular to periplasm)
   Sulfite [extracellular space] <-> Sulfite [periplasm]
   Genes: BJFLDI_04537

121. Sulfate transport via diffusion (extracellular to periplasm)
   Sulfate [extracellular space] <-> Sulfate [periplasm]
   Genes: BJFLDI_04537

122. Succinate transport via diffusion (extracellular to periplasm)
   Succinate [extracellular space] <-> Succinate [periplasm]

123. Sucrose transport transport via diffusion (extracellular to periplasm)
   Sucrose [extracellular space] <-> Sucrose [periplasm]

124. Sulfoaceate transport via diffusion (extracellular to periplasm)
   Sulfoacetate [extracellular space] <-> Sulfoacetate [periplasm]
   Genes: BJFLDI_04537

125. Taurine transport via diffusion (extracellular to periplasm)
   Taurine [extracellular space] <-> Taurine [periplasm]
   Genes: BJFLDI_04537

126. Thiocyanate transport via diffusion (extracellular to periplasm)
   Thiocyanate [extracellular space] <-> Thiocyanate [periplasm]

127. Tetrathionate transport via diffusion extracellular to periplasm
   Tetrathionate [extracellular space] <-> Tetrathionate [periplasm]

128. Thymidine transport via diffusion (extracellular to periplasm)
   Thymidine [extracellular space] <-> Thymidine [periplasm]

129. L-threonine transport via diffusion (extracellular to periplasm)
   L-Threonine [extracellular space] <-> L-Threonine [periplasm]

130. Thymine transport via diffusion (extracellular to periplasm)
   Thymine [extracellular space] <-> Thymine [periplasm]

131. Trehalose transport via diffusion (extracellular to periplasm)
   Trehalose [extracellular space] <-> Trehalose [periplasm]

132. L-tryptophan transport via diffusion (extracellular to periplasm)
   L-Tryptophan [extracellular space] <-> L-Tryptophan [periplasm]

133. Thiosulfate transport via diffusion (extracellular to periplasm)
   Thiosulfate [extracellular space] <-> Thiosulfate [periplasm]
   Genes: BJFLDI_04537

134. Tetracycline transport via diffusion (extracellular to periplasm)
   Tetracycline [extracellular space] <-> Tetracycline [periplasm]

135. L-tyrosine transport via diffusion (extracellular to periplasm)
   L-Tyrosine [extracellular space] <-> L-Tyrosine [periplasm]

136. UMP transport via diffusion (extracellular to periplasm)
   UMP [extracellular space] <-> UMP [periplasm]

137. Urea transport via diffusion (extracellular to periplasm)
   Urea [extracellular space] <-> Urea [periplasm]

138. L-valine transport via diffusion (extracellular to periplasm)
   L-Valine [extracellular space] <-> L-Valine [periplasm]
   Genes: BJFLDI_04537

139. XMP transport via diffusion (extracellular to periplasm)
   Xanthosine 5'-phosphate [extracellular space] <-> Xanthosine 5'-phosphate [periplasm]

140. Xanthosine transport via diffusion (extracellular to periplasm)
   Xanthosine [extracellular space] <-> Xanthosine [periplasm]

141. D-xylose transport via diffusion (extracellular to periplasm)
   D-Xylose [extracellular space] <-> D-Xylose [periplasm]

142. Zinc (Zn+2) transport via diffusion (extracellular to periplasm)
   Zinc [extracellular space] <-> Zinc [periplasm]
   Genes: BJFLDI_04537

Subsystem: Transport, Outer Membrane Porin